# Biosynthesis of nucleotide sugars - Bradyrhizobium sp. C-145
KEGG pathway braz01250
Organism: Bradyrhizobium sp. C-145 (Prokaryotes > Bacteria > Alphaproteobacteria > Bradyrhizobium)
Genes are placed on KEGG's reference pathway by orthology. The organism may not use every step.
Class: Pathway map

## UDP-MurNAc biosynthesis, Fru-6P => UDP-MurNAc (module M00995, complete in this genome)
1. D-Fructose 6-phosphate => D-Glucosamine 6-phosphate. L-Glutamine + D-Fructose 6-phosphate <=> L-Glutamate + D-Glucosamine 6-phosphate (R00768, EC 2.6.1.16). Catalysed by glutamine---fructose-6-phosphate transaminase (isomerizing): glmS (LRP30_06620), glmS (LRP30_20545), glmS (LRP30_33280).
2. D-Glucosamine 6-phosphate => alpha-D-Glucosamine 1-phosphate. alpha-D-Glucosamine 1-phosphate <=> D-Glucosamine 6-phosphate (R02060, EC 5.4.2.10). Catalysed by phosphoglucosamine mutase: glmM (LRP30_05705).
3. alpha-D-Glucosamine 1-phosphate => N-Acetyl-alpha-D-glucosamine 1-phosphate. Acetyl-CoA + alpha-D-Glucosamine 1-phosphate <=> CoA + N-Acetyl-alpha-D-glucosamine 1-phosphate (R05332, EC 2.3.1.157). Catalysed by bifunctional UDP-N-acetylglucosamine pyrophosphorylase / glucosamine-1-phosphate N-acetyltransferase: glmU (LRP30_20555).
4. N-Acetyl-alpha-D-glucosamine 1-phosphate => UDP-N-acetyl-alpha-D-glucosamine. UTP + N-Acetyl-alpha-D-glucosamine 1-phosphate <=> Diphosphate + UDP-N-acetyl-alpha-D-glucosamine (R00416, EC 2.7.7.23). Catalysed by bifunctional UDP-N-acetylglucosamine pyrophosphorylase / glucosamine-1-phosphate N-acetyltransferase: glmU; UDP-N-acetylglucosamine pyrophosphorylase: LRP30_31040.
5. UDP-N-acetyl-alpha-D-glucosamine => UDP-N-acetyl-3-(1-carboxyvinyl)-D-glucosamine. Phosphoenolpyruvate + UDP-N-acetyl-alpha-D-glucosamine <=> UDP-N-acetyl-3-(1-carboxyvinyl)-D-glucosamine + Orthophosphate (R00660, EC 2.5.1.7). Catalysed by UDP-N-acetylglucosamine 1-carboxyvinyltransferase: murA (LRP30_43950).
6. UDP-N-acetyl-3-(1-carboxyvinyl)-D-glucosamine => UDP-N-acetylmuramate. UDP-N-acetylmuramate + NAD+ <=> UDP-N-acetyl-3-(1-carboxyvinyl)-D-glucosamine + NADH + H+ (R03191, EC 1.3.1.98). Catalysed by UDP-N-acetylmuramate dehydrogenase: murB (LRP30_35140). Alternatively: UDP-N-acetylmuramate + NADP+ <=> UDP-N-acetyl-3-(1-carboxyvinyl)-D-glucosamine + NADPH + H+ (R03192, EC 1.3.1.98). Catalysed by UDP-N-acetylmuramate dehydrogenase: murB.

## GDP-D-Rha4N biosynthesis, Fru-6P => GDP-D-Rha4N (module M01006, complete in this genome)
1. D-Fructose 6-phosphate <=> D-Mannose 6-phosphate. D-Mannose 6-phosphate <=> D-Fructose 6-phosphate (R00772, EC 5.3.1.8). Catalysed by mannose-1-phosphate guanylyltransferase / mannose-6-phosphate isomerase: LRP30_27260.
2. D-Mannose 6-phosphate <=> D-Mannose 1-phosphate (R01818, EC 5.4.2.8). Catalysed by phosphomannomutase / phosphoglucomutase: LRP30_02245.
3. D-Mannose 1-phosphate => GDP-mannose. GTP + D-Mannose 1-phosphate <=> Diphosphate + GDP-mannose (R00885, EC 2.7.7.13). Catalysed by mannose-1-phosphate guanylyltransferase / mannose-6-phosphate isomerase: LRP30_27260.
4. GDP-mannose => GDP-4-dehydro-6-deoxy-D-mannose. GDP-mannose <=> GDP-4-dehydro-6-deoxy-D-mannose + H2O (R00888, EC 4.2.1.47). Catalysed by GDPmannose 4,6-dehydratase: gmd (LRP30_06615), gmd (LRP30_09400), gmd (LRP30_09630), gmd (LRP30_29175).
5. GDP-4-dehydro-6-deoxy-D-mannose => GDP-4-amino-4,6-dideoxy-alpha-D-mannose. GDP-4-amino-4,6-dideoxy-alpha-D-mannose + 2-Oxoglutarate <=> GDP-4-dehydro-6-deoxy-D-mannose + L-Glutamate (R10460, EC 2.6.1.102). Catalysed by perosamine synthetase: LRP30_06895.

## dTDP-L-Rha biosynthesis, Glc-1P => dTDP-L-Rha (module M00793, complete in this genome)
1. D-Glucose 1-phosphate => dTDP-glucose. dTTP + D-Glucose 1-phosphate <=> Diphosphate + dTDP-glucose (R02328, EC 2.7.7.24). Catalysed by glucose-1-phosphate thymidylyltransferase: rfbA (LRP30_15630), rfbA (LRP30_29335).
2. dTDP-glucose => dTDP-4-oxo-6-deoxy-D-glucose. dTDP-glucose <=> dTDP-4-oxo-6-deoxy-D-glucose + H2O (R06513, EC 4.2.1.46). Catalysed by dTDP-glucose 4,6-dehydratase: rfbB (LRP30_15625), rfbB (LRP30_29345), LRP30_31020.
3. dTDP-4-oxo-6-deoxy-D-glucose <=> dTDP-4-dehydro-beta-L-rhamnose (R06514, EC 5.1.3.13). Catalysed by dTDP-4-dehydrorhamnose 3,5-epimerase: rfbC (LRP30_15635), rfbC (LRP30_29305), rfbC (LRP30_29350).
4. dTDP-4-dehydro-beta-L-rhamnose => dTDP-L-rhamnose. dTDP-L-rhamnose + NADP+ <=> dTDP-4-dehydro-beta-L-rhamnose + NADPH + H+ (R02777, EC 1.1.1.133). Catalysed by dTDP-4-dehydrorhamnose reductase: rfbD (LRP30_15640), rfbD (LRP30_29340).

## UDP-Glc biosynthesis, Glc => UDP-Glc (module M00549, complete in this genome)
1. alpha-D-Glucose => alpha-D-Glucose 6-phosphate. ATP + alpha-D-Glucose <=> ADP + alpha-D-Glucose 6-phosphate (R01786, EC 2.7.1.2). Catalysed by glucokinase: glk (LRP30_20315).
2. alpha-D-Glucose 6-phosphate => D-Glucose 1-phosphate. D-Glucose 1-phosphate <=> alpha-D-Glucose 6-phosphate (R00959, EC 5.4.2.2). Catalysed by phosphoglucomutase: pgm (LRP30_09780); phosphomannomutase / phosphoglucomutase: LRP30_02245.
3. D-Glucose 1-phosphate => UDP-glucose. UTP + D-Glucose 1-phosphate <=> Diphosphate + UDP-glucose (R00289, EC 2.7.7.9). Catalysed by UTP--glucose-1-phosphate uridylyltransferase: LRP30_38820.

## UDP-Xyl/L-Ara biosynthesis, UDP-Glc => UDP-Xyl => UDP-L-Ala (module M00997, complete in this genome)
1. UDP-glucose => UDP-glucuronate. UDP-glucose + H2O + 2 NAD+ <=> UDP-glucuronate + 2 NADH + 2 H+ (R00286, EC 1.1.1.22). Catalysed by UDPglucose 6-dehydrogenase: LRP30_02230.
2. UDP-glucuronate => UDP-D-xylose. UDP-glucuronate <=> UDP-D-xylose + CO2 (R01384, EC 4.1.1.35). Catalysed by UDP-glucuronate decarboxylase: LRP30_24795, LRP30_25000, LRP30_27635.
3. UDP-D-xylose <=> UDP-L-arabinose. UDP-L-arabinose <=> UDP-D-xylose (R01473, EC 5.1.3.5). Catalysed by UDP-arabinose 4-epimerase: galE (LRP30_09680), galE (LRP30_24790).

## CMP-KDO biosynthesis, ribulose-5P => CMP-KDO (module M00063, partly present)
1. D-Ribulose 5-phosphate => D-Arabinose 5-phosphate. D-Arabinose 5-phosphate <=> D-Ribulose 5-phosphate (R01530, EC 5.3.1.13). Catalysed by arabinose-5-phosphate isomerase: LRP30_04455.
2. D-Arabinose 5-phosphate => 3-Deoxy-D-manno-octulosonate 8-phosphate. 3-Deoxy-D-manno-octulosonate 8-phosphate + Orthophosphate <=> Phosphoenolpyruvate + D-Arabinose 5-phosphate + H2O (R03254, EC 2.5.1.55). Catalysed by 2-dehydro-3-deoxyphosphooctonate aldolase (KDO 8-P synthase): kdsA (LRP30_21570).
3. 3-Deoxy-D-manno-octulosonate 8-phosphate => 3-Deoxy-D-manno-octulosonate. Reaction R03350. No gene is listed for this step.
4. 3-Deoxy-D-manno-octulosonate => CMP-3-deoxy-D-manno-octulosonate. CTP + 3-Deoxy-D-manno-octulosonate <=> Diphosphate + CMP-3-deoxy-D-manno-octulosonate (R03351, EC 2.7.7.38). Catalysed by 3-deoxy-manno-octulosonate cytidylyltransferase (CMP-KDO synthetase): LRP30_39205.

## ADP-LDmanHep biosynthesis, sedoheptulose-7P => ADP-LDmanHep (module M00064, partly present)
1. Sedoheptulose 7-phosphate => D-glycero-beta-D-manno-Heptose 7-phosphate. Reaction R05645. No gene is listed for this step.
2. D-glycero-beta-D-manno-Heptose 7-phosphate => D-glycero-beta-D-manno-Heptose 1,7-bisphosphate. ATP + D-glycero-beta-D-manno-Heptose 7-phosphate <=> ADP + D-glycero-beta-D-manno-Heptose 1,7-bisphosphate (R05646, EC 2.7.1.167). Catalysed by D-beta-D-heptose 7-phosphate kinase / D-beta-D-heptose 1-phosphate adenosyltransferase: rfaE1 (LRP30_27295).
3. D-glycero-beta-D-manno-Heptose 1,7-bisphosphate => D-glycero-beta-D-manno-Heptose 1-phosphate. Reaction R05647. No gene is listed for this step.
4. D-glycero-beta-D-manno-Heptose 1-phosphate => ADP-D-glycero-beta-D-manno-heptose. ATP + D-glycero-beta-D-manno-Heptose 1-phosphate <=> Diphosphate + ADP-D-glycero-beta-D-manno-heptose (R05644, EC 2.7.7.70). Catalysed by D-beta-D-heptose 7-phosphate kinase / D-beta-D-heptose 1-phosphate adenosyltransferase: rfaE1.
5. ADP-D-glycero-beta-D-manno-heptose <=> ADP-L-glycero-beta-D-manno-heptose (R05176, EC 5.1.3.20). Catalysed by ADP-L-glycero-D-manno-heptose 6-epimerase: rfaD (LRP30_27300).

## UDP-MurNAc biosynthesis, anhMurNAc => UDP-MurNAc (module M00996, partly present)
1. 1,6-Anhydro-N-acetyl-beta-muramate => N-Acetylmuramic acid 6-phosphate. ATP + 1,6-Anhydro-N-acetyl-beta-muramate + H2O <=> ADP + N-Acetylmuramic acid 6-phosphate (R12755, EC 2.7.1.170). Catalysed by anhydro-N-acetylmuramic acid kinase: LRP30_19035.
2. N-Acetylmuramic acid 6-phosphate => N-Acetylmuramate. Reaction R11785. No gene is listed for this step.
3. N-Acetylmuramate => N-Acetylmuramic acid alpha-1-phosphate. N-Acetylmuramate + ATP <=> N-Acetylmuramic acid alpha-1-phosphate + ADP (R11024, EC 2.7.1.221). Catalysed by N-acetylmuramate 1-kinase: tsaE (LRP30_44250).
4. N-Acetylmuramic acid alpha-1-phosphate => UDP-N-acetylmuramate. N-Acetylmuramic acid alpha-1-phosphate + UTP <=> UDP-N-acetylmuramate + Diphosphate (R11025, EC 2.7.7.99). Catalysed by N-acetyl-alpha-D-muramate 1-phosphate uridylyltransferase: LRP30_44260.

## Further reactions
  UDP-N-acetyl-alpha-D-glucosamine => UDP-2-acetamido-2,6-dideoxy-beta-L-arabino-hexos-4-ulose. UDP-N-acetyl-alpha-D-glucosamine <=> UDP-2-acetamido-2,6-dideoxy-beta-L-arabino-hexos-4-ulose + H2O (R09697, EC 4.2.1.115). Catalysed by UDP-N-acetylglucosamine 4,6-dehydratase: pseB (LRP30_27560).
  Pseudaminic acid => CMP-pseudaminic acid. Pseudaminic acid + CTP <=> CMP-pseudaminic acid + Diphosphate (R09843, EC 2.7.7.81). Catalysed by pseudaminic acid cytidylyltransferase: pseF (LRP30_27570).
  D-Glucose 1-phosphate => CDP-glucose. CTP + D-Glucose 1-phosphate <=> Diphosphate + CDP-glucose (R00956, EC 2.7.7.33). Catalysed by glucose-1-phosphate cytidylyltransferase: LRP30_29285.
  CDP-3,6-dideoxy-D-glucose <=> CDP-3,6-dideoxy-D-mannose (R04266, EC 5.1.3.10). Catalysed by CDP-paratose 2-epimerase: LRP30_24970.
  D-glycero-alpha-D-manno-Heptose 7-phosphate => D-glycero-alpha-D-manno-Heptose 1,7-bisphosphate. D-glycero-alpha-D-manno-Heptose 7-phosphate + ATP <=> D-glycero-alpha-D-manno-Heptose 1,7-bisphosphate + ADP (R09770, EC 2.7.1.168). Catalysed by D-glycero-alpha-D-manno-heptose-7-phosphate kinase: LRP30_27525.
  GDP-4-dehydro-6-deoxy-D-mannose => GDP-L-fucose. GDP-L-fucose + NADP+ <=> GDP-4-dehydro-6-deoxy-D-mannose + NADPH + H+ (R05692, EC 1.1.1.271). Catalysed by GDP-L-fucose synthase: LRP30_06610, LRP30_09155, LRP30_09635, LRP30_29180.
  UDP-glucuronate <=> UDP-D-galacturonate (R01385, EC 5.1.3.6). Catalysed by UDP-glucuronate 4-epimerase: LRP30_27265.
  UDP-glucose <=> UDP-alpha-D-galactose (R00291, EC 5.1.3.2). Catalysed by UDP-glucose 4-epimerase: LRP30_00210, LRP30_15460, galE (LRP30_27315), LRP30_29325.
  D-Glucose 1-phosphate => ADP-glucose. ATP + D-Glucose 1-phosphate <=> Diphosphate + ADP-glucose (R00948, EC 2.7.7.27). Catalysed by glucose-1-phosphate adenylyltransferase: glgC (LRP30_34505).
  dTDP-6-deoxy-beta-L-talose <=> dTDP-L-rhamnose (R10279, EC 5.1.3.25). Catalysed by dTDP-L-rhamnose 4-epimerase: LRP30_24965.
  alpha-D-Glucose 6-phosphate <=> D-Fructose 6-phosphate (R13199, EC 5.3.1.9). Catalysed by transaldolase / glucose-6-phosphate isomerase: LRP30_35905.
  N-Acetyl-D-glucosamine => N-Acetyl-alpha-D-glucosamine 1-phosphate. N-Acetyl-D-glucosamine + ATP <=> N-Acetyl-alpha-D-glucosamine 1-phosphate + ADP (R08968, EC 2.7.1.162, 2.7.1.-). Catalysed by N-acetylmuramate 1-kinase: tsaE.
  D-Fructose => D-Fructose 6-phosphate. ATP + D-Fructose <=> ADP + D-Fructose 6-phosphate (R00760, EC 2.7.1.4). Catalysed by fructokinase: LRP30_14290.

## Modules complete in this genome
  UDP-Glc biosynthesis, Glc => UDP-Glc (M00549)
  dTDP-L-Rha biosynthesis, Glc-1P => dTDP-L-Rha (M00793)
  UDP-GlcNAc biosynthesis, prokaryotes, Fru-6P => UDP-GlcNAc (M00909)
  UDP-MurNAc biosynthesis, Fru-6P => UDP-MurNAc (M00995)
  GDP-L-Fuc biosynthesis, GDP-Man => GDP-L-Fuc (M01016)
  UDP-Xyl/L-Ara biosynthesis, UDP-Glc => UDP-Xyl => UDP-L-Ala (M00997)
  UDP-GlcA/GalA biosynthesis, UDP-Glc => UDP-GlcA => UDP-GalA (M00999)
  GDP-D-Rha4N biosynthesis, Fru-6P => GDP-D-Rha4N (M01006)
  GDP-Man biosynthesis, Fru-6P => GDP-Man (M01000)
